Pathway: Phosphotransferase system (PTS) - Chlamydia trachomatis G/11074
KEGG pathway ctn02060
Organism: Chlamydia trachomatis G/11074 (Prokaryotes > Bacteria > Chlamydiota > Chlamydia)
Genes are placed on KEGG's reference pathway by orthology. The organism may not use every step.
Class: Environmental Information Processing > Membrane transport

The phosphoenolpyruvate (PEP)-dependent phosphotransferase system (PTS) is a major mechanism used by bacteria for uptake of carbohydrates, particularly hexoses, hexitols, and disaccharides, where the source of energy is from PEP. The PTS consists of two general components, enzyme I (EI) and histidine phosphocarrier protein (HPr), and of membrane-bound sugar specific permeases (enzymes II). Each enzyme II (EII) complex consists of one or two hydrophobic integral membrane domains (domains C and D) and two hydrophilic domains (domains A and B). EII complexes may exist as distinct proteins or as a single multidomain protein. The PTS catalyzes the uptake of carbohydrates and their conversion into their respective phosphoesters during transport. There are four successive phosphoryl transfers in the PTS. Initial autophosphorylation of EI, using PEP as a substrate, is followed by transfer of the phosphoryl group from EI to HPr. EIIA catalyzes the self-phosphoryl transfer from HPr after which the phosphoryl group is transferred to histidine or cysteine residues of EIIB. The sugar is transported through the membrane-bound EIIC and is phosphorylated by the appropriate sugar-specific EIIB.

Interactions and regulation (reference wiring, genes placed by orthology)
G11074_01725 [ptsI] activates G11074_01730 [ptsH] by phosphorylation.
Nitrogen is linked to G11074_01490 [ptsN]/G11074_01495 [ptsN] (relation type not given).

Genes
G11074_01725: phosphoenolpyruvate-protein phosphotransferase [K08483; EC 2.7.3.9]
G11074_01730: phosphocarrier protein HPr [K02784]
G11074_01490: PTS-family membrane transport protein IIA component [K02806; EC 2.7.1.-]
G11074_01495: PTS-family membrane transport protein IIA component [K02806; EC 2.7.1.-]
